One subsystem of 946_or_mb1_mdr_rdr_dp_mb2_lib_bz_fix (JorgeAEP/JorgeEspejel_MasterThesis), a genome-scale metabolic model of an organism or community that the file does not name: 30 reactions and 22 genes.
The model file names no subsystems; reactions are grouped by the subsystem or pathway that their identifiers have in BiGG, VMH, KEGG or MetaCyc, so a group may be only a fragment of its pathway.

1. Acetoacetate transport via proton symport
   Acetoacetate [extracellular space] + H+ [extracellular space] -> Acetoacetate [cytosol] + H+ [cytosol]
   Genes: DJGOON_05044

2. Acetaldehyde reversible transport
   Acetaldehyde [extracellular space] <-> Acetaldehyde [cytosol]
   Genes: none (spontaneous)

3. N-acetyl-D-mannosamine transport via PTS
   N-Acetyl-D-mannosamine [extracellular space] + Phosphoenolpyruvate [cytosol] -> N-Acetyl-D-mannosamine 6-phosphate [cytosol] + Pyruvate [cytosol]
   Genes: DJGOON_01382 and DJGOON_01383

4. N-acetylneuraminate proton symport
   N-Acetylneuraminate [extracellular space] + H+ [extracellular space] -> N-Acetylneuraminate [cytosol] + H+ [cytosol]
   Genes: DJGOON_05187

5. Acetate reversible transport via proton symport
   Acetate [extracellular space] + H+ [extracellular space] -> Acetate [cytosol] + H+ [cytosol]
   Genes: DJGOON_05044

6. Benzoate transport (diffusion)
   Benzoate [extracellular space] <-> Benzoate [cytosol]
   Genes: none (spontaneous)

7. Deoxyribose transport via ABC system
   ATP [cytosol] + Deoxyribose [extracellular space] + H2O [cytosol] -> ADP [cytosol] + Deoxyribose [cytosol] + H+ [cytosol] + Phosphate [cytosol]
   Genes: DJGOON_01351 and DJGOON_02150 and DJGOON_02151

8. D lactate transport via proton symport
   H+ [extracellular space] + D-Lactate [extracellular space] -> H+ [cytosol] + D-Lactate [cytosol]
   Genes: DJGOON_05044

9. Iron  II  transport
   Fe2+ [extracellular space] -> Fe2+ [cytosol]
   Genes: DJGOON_02689 or DJGOON_03145 or DJGOON_03359

10. Formate transport via diffusion
   Formate [cytosol] -> Formate [extracellular space]
   Genes: DJGOON_04546

11. Fructose transport via PEP:Pyr PTS (f6p generating)
   D-Fructose [extracellular space] + Phosphoenolpyruvate [cytosol] -> D-Fructose 6-phosphate [cytosol] + Pyruvate [cytosol]
   Genes: DJGOON_01384

12. Fumarate transport via proton symport (2 H)
   Fumarate [extracellular space] + 2 H+ [extracellular space] -> Fumarate [cytosol] + 2 H+ [cytosol]
   Genes: DJGOON_01079

13. Guanine transport
   Guanine [extracellular space] <-> Guanine [cytosol]
   Genes: DJGOON_01463

14. H2O transport via diffusion
   H2O [extracellular space] <-> H2O [cytosol]
   Genes: none (spontaneous)

15. Potassium reversible transport  via proton symport
   H+ [extracellular space] + Potassium [extracellular space] -> H+ [cytosol] + Potassium [cytosol]
   Genes: DJGOON_02364

16. L lactate reversible transport via proton symport
   H+ [extracellular space] + L-Lactate [extracellular space] -> H+ [cytosol] + L-Lactate [cytosol]
   Genes: DJGOON_04353 or DJGOON_05044

17. Maltose transport in via proton symport
   H+ [extracellular space] + Maltose [extracellular space] -> H+ [cytosol] + Maltose [cytosol]
   Genes: DJGOON_05187

18. Malate transport via proton symport (2 H)
   2 H+ [extracellular space] + L-Malate [extracellular space] -> 2 H+ [cytosol] + L-Malate [cytosol]
   Genes: DJGOON_01079

19. D mannose transport in via proton symport
   H+ [extracellular space] + D-Mannose [extracellular space] -> H+ [cytosol] + D-Mannose [cytosol]
   Genes: DJGOON_05187

20. Sodium transport (uniport)
   Sodium [extracellular space] -> Sodium [cytosol]
   Genes: DJGOON_03826

21. Ammonia reversible transport
   Ammonium [extracellular space] <-> Ammonium [cytosol]
   Genes: DJGOON_05421

22. NO transport (diffusion)
   Nitric oxide [extracellular space] <-> Nitric oxide [cytosol]

23. Phosphate reversible transport via symport
   H+ [extracellular space] + Phosphate [extracellular space] -> H+ [cytosol] + Phosphate [cytosol]
   Genes: DJGOON_03172

24. L proline reversible transport via proton symport
   H+ [extracellular space] + L-Proline [extracellular space] -> H+ [cytosol] + L-Proline [cytosol]
   Genes: DJGOON_01237

25. Pyruvate transport in via proton symport
   H+ [extracellular space] + Pyruvate [extracellular space] -> H+ [cytosol] + Pyruvate [cytosol]
   Genes: DJGOON_05044 or DJGOON_05087

26. Succinate transport via proton symport
   H+ [extracellular space] + Succinate [extracellular space] -> H+ [cytosol] + Succinate [cytosol]
   Genes: DJGOON_05746

27. Sucrose transport in via proton symport
   H+ [extracellular space] + Sucrose [extracellular space] -> H+ [cytosol] + Sucrose [cytosol]
   Genes: DJGOON_05187

28. Thymine reversible transport via facilated diffusion
   Thymine [extracellular space] <-> Thymine [cytosol]
   Genes: DJGOON_01463

29. Uracil transport via facilated diffusion
   Uracil [extracellular space] <-> Uracil [cytosol]
   Genes: DJGOON_01463

30. D xylose reversible transport
   D-Xylose [extracellular space] <-> D-Xylose [cytosol]

Subsystem: Transport, extracellular